A KEGG organism pathway
Organism: Fusobacterium vincentii 3_1_27 (Prokaryotes > Bacteria > Fusobacteriota > Fusobacterium)
Derived from the reference map by orthology, which does not show that the pathway is active here.
Only part of this genome's gene assignments is listed here.

Reaction sequence 1 (genes listed for only part of it):
1) alpha-D-Glucose => alpha-D-Glucose 6-phosphate. ATP + alpha-D-Glucose <=> ADP + alpha-D-Glucose 6-phosphate (R01786, EC 2.7.1.2). Catalysed by glucokinase: HMPREF0405_00628.
2) alpha-D-Glucose 6-phosphate <=> D-Fructose 6-phosphate (R13199, EC 5.3.1.9). Catalysed by glucose-6-phosphate isomerase: HMPREF0405_01983.
3) D-Fructose 6-phosphate => D-Fructose 1,6-bisphosphate. ATP + D-Fructose 6-phosphate <=> ADP + D-Fructose 1,6-bisphosphate (R00756, EC 2.7.1.11). Catalysed by 6-phosphofructokinase 1: HMPREF0405_01870.
4) D-Fructose 1,6-bisphosphate <=> Glycerone phosphate + D-Glyceraldehyde 3-phosphate (R01068, EC 4.1.2.13). Catalysed by fructose-bisphosphate aldolase, class I: HMPREF0405_00369.
5) Glycerone phosphate <=> D-Glyceraldehyde 3-phosphate. D-Glyceraldehyde 3-phosphate <=> Glycerone phosphate (R01015, EC 5.3.1.1). Catalysed by triosephosphate isomerase (TIM): HMPREF0405_01905.
6) D-Glyceraldehyde 3-phosphate <=> 3-Phospho-D-glyceroyl phosphate. D-Glyceraldehyde 3-phosphate + Orthophosphate + NAD+ <=> 3-Phospho-D-glyceroyl phosphate + NADH + H+ (R01061, EC 1.2.1.12). Catalysed by glyceraldehyde 3-phosphate dehydrogenase (phosphorylating): HMPREF0405_00606.
7) 3-Phospho-D-glyceroyl phosphate <=> 3-Phospho-D-glycerate. ATP + 3-Phospho-D-glycerate <=> ADP + 3-Phospho-D-glyceroyl phosphate (R01512, EC 2.7.2.3). Catalysed by phosphoglycerate kinase: HMPREF0405_00607.
8) 3-Phospho-D-glycerate <=> 2-Phospho-D-glycerate. 2-Phospho-D-glycerate <=> 3-Phospho-D-glycerate (R01518, EC 5.4.2.11). Catalysed by 2,3-bisphosphoglycerate-dependent phosphoglycerate mutase: HMPREF0405_01040.
9) 2-Phospho-D-glycerate <=> Phosphoenolpyruvate. Reaction R00658.
10) Phosphoenolpyruvate => Pyruvate. ATP + Pyruvate <=> ADP + Phosphoenolpyruvate (R00200, EC 2.7.1.40). Catalysed by pyruvate kinase: HMPREF0405_01793.

Reaction sequence 2:
1) Acetyl-CoA <=> Acetyl phosphate. Acetyl-CoA + Orthophosphate <=> CoA + Acetyl phosphate (R00230, EC 2.3.1.8). Catalysed by phosphate acetyltransferase: HMPREF0405_00620.
2) Acetyl phosphate <=> Acetate. ATP + Acetate <=> ADP + Acetyl phosphate (R00315, EC 2.7.2.1). Catalysed by acetate kinase: HMPREF0405_00621.

Reaction sequence 3 (genes listed for only part of it):
1) CO2 + D-Ribulose 1,5-bisphosphate => 3-Phospho-D-glycerate. Reaction R00024.
2) 3-Phospho-D-glycerate <=> 3-Phospho-D-glyceroyl phosphate. Reaction R01512 (HMPREF0405_00607), as in step 7 of reaction sequence 1.
3) 3-Phospho-D-glyceroyl phosphate <=> D-Glyceraldehyde 3-phosphate. Reaction R01061 (HMPREF0405_00606), as in step 6 of reaction sequence 1.
4) D-Glyceraldehyde 3-phosphate <=> Glycerone phosphate. Reaction R01015 (HMPREF0405_01905), as in step 5 of reaction sequence 1.
5) D-Glyceraldehyde 3-phosphate + Glycerone phosphate <=> D-Fructose 1,6-bisphosphate. Reaction R01068 (HMPREF0405_00369), as in step 4 of reaction sequence 1.
6) D-Fructose 1,6-bisphosphate => D-Fructose 6-phosphate. D-Fructose 1,6-bisphosphate + H2O <=> D-Fructose 6-phosphate + Orthophosphate (R00762, EC 3.1.3.11). Catalysed by fructose-1,6-bisphosphatase II: HMPREF0405_00632.
7) D-Fructose 6-phosphate + D-Glyceraldehyde 3-phosphate <=> D-Erythrose 4-phosphate + D-Xylulose 5-phosphate (R01067, EC 2.2.1.1). Catalysed by transketolase: HMPREF0405_00324, HMPREF0405_00325.
8) D-Erythrose 4-phosphate + Glycerone phosphate => Sedoheptulose 1,7-bisphosphate. Sedoheptulose 1,7-bisphosphate <=> Glycerone phosphate + D-Erythrose 4-phosphate (R01829, EC 4.1.2.13). Catalysed by fructose-bisphosphate aldolase, class I: HMPREF0405_00369.
9) From the product of step 7: D-Erythrose 4-phosphate + D-Fructose 6-phosphate <=> Sedoheptulose 7-phosphate + D-Glyceraldehyde 3-phosphate. Reaction R08575.
10) From the product of step 8: Sedoheptulose 1,7-bisphosphate => Sedoheptulose 7-phosphate. Reaction R01845.
11) Sedoheptulose 7-phosphate + D-Glyceraldehyde 3-phosphate <=> D-Ribose 5-phosphate + D-Xylulose 5-phosphate (R01641, EC 2.2.1.1). Catalysed by transketolase: HMPREF0405_00324, HMPREF0405_00325.
12) D-Ribose 5-phosphate <=> D-Ribulose 5-phosphate (R01056, EC 5.3.1.6). Catalysed by ribose 5-phosphate isomerase B: HMPREF0405_01351.
13) From the product of step 11: D-Xylulose 5-phosphate <=> D-Ribulose 5-phosphate. D-Ribulose 5-phosphate <=> D-Xylulose 5-phosphate (R01529, EC 5.1.3.1). Catalysed by ribulose-phosphate 3-epimerase: HMPREF0405_01088.
14) D-Ribulose 5-phosphate => D-Ribulose 1,5-bisphosphate. Reaction R01523.

Further reactions:
Acetyl-CoA => Malonyl-CoA. ATP + Acetyl-CoA + HCO3- <=> ADP + Orthophosphate + Malonyl-CoA (R00742, EC 6.4.1.2). Catalysed by acetyl-CoA carboxylase carboxyl transferase subunit alpha: HMPREF0405_01871; acetyl-CoA carboxylase carboxyl transferase subunit beta: HMPREF0405_01872.
4-Hydroxybutyryl-CoA <=> Crotonoyl-CoA. 4-Hydroxybutyryl-CoA <=> Crotonoyl-CoA + H2O (R10782, EC 4.2.1.120). Catalysed by 4-hydroxybutyryl-CoA dehydratase / vinylacetyl-CoA-Delta-isomerase: HMPREF0405_01111.
Crotonoyl-CoA <=> (S)-3-Hydroxybutanoyl-CoA. (S)-3-Hydroxybutanoyl-CoA <=> Crotonoyl-CoA + H2O (R03026, EC 4.2.1.150). Catalysed by short-chain-enoyl-CoA hydratase: HMPREF0405_00754.
Acetoacetyl-CoA <=> Acetyl-CoA. 2 Acetyl-CoA <=> CoA + Acetoacetyl-CoA (R00238, EC 2.3.1.9). Catalysed by acetyl-CoA C-acetyltransferase: HMPREF0405_01215.
Acetyl-CoA <=> Pyruvate. 2 Reduced ferredoxin + Acetyl-CoA + CO2 + 2 H+ <=> 2 Oxidized ferredoxin + Pyruvate + CoA (R01196, EC 1.2.7.1). Catalysed by pyruvate-ferredoxin/flavodoxin oxidoreductase: HMPREF0405_00622, HMPREF0405_01951.
Acetyl-CoA <=> Pyruvate. Pyruvate + CoA + Oxidized flavodoxin <=> Acetyl-CoA + CO2 + Reduced flavodoxin (R10866, EC 1.2.8.1). Catalysed by pyruvate-ferredoxin/flavodoxin oxidoreductase: HMPREF0405_00622, HMPREF0405_01951.
Pyruvate => Phosphoenolpyruvate. ATP + Pyruvate + Orthophosphate <=> AMP + Phosphoenolpyruvate + Diphosphate (R00206, EC 2.7.9.1). Catalysed by pyruvate, orthophosphate dikinase: HMPREF0405_00975.
Formate + Tetrahydrofolate => 10-Formyltetrahydrofolate. Tetrahydrofolate + Formate + ATP <=> ADP + Orthophosphate + 10-Formyltetrahydrofolate (R00943, EC 6.3.4.3). Catalysed by formate--tetrahydrofolate ligase: HMPREF0405_01554.
10-Formyltetrahydrofolate => 5,10-Methenyltetrahydrofolate. 5,10-Methenyltetrahydrofolate + H2O <=> 10-Formyltetrahydrofolate + H+ (R01655, EC 3.5.4.9). Catalysed by methylenetetrahydrofolate dehydrogenase (NADP+) / methenyltetrahydrofolate cyclohydrolase: HMPREF0405_00225; methenyltetrahydrofolate cyclohydrolase: HMPREF0405_01032.
5,10-Methenyltetrahydrofolate => 5,10-Methylenetetrahydrofolate. 5,10-Methylenetetrahydrofolate + NADP+ <=> 5,10-Methenyltetrahydrofolate + NADPH (R01220, EC 1.5.1.5). Catalysed by methylenetetrahydrofolate dehydrogenase (NADP+) / methenyltetrahydrofolate cyclohydrolase: HMPREF0405_00225.
Propanoyl-CoA => Propenoyl-CoA. Electron-transferring flavoprotein + Propanoyl-CoA <=> Reduced electron-transferring flavoprotein + Propenoyl-CoA (R04432, EC 1.3.8.1). Catalysed by butyryl-CoA dehydrogenase: HMPREF0405_00987.
Oxaloacetate => Phosphoenolpyruvate. ATP + Oxaloacetate <=> ADP + Phosphoenolpyruvate + CO2 (R00341, EC 4.1.1.49). Catalysed by phosphoenolpyruvate carboxykinase (ATP): HMPREF0405_00672.
O-Acetyl-L-serine + Hydrogen sulfide => L-Cysteine. O-Acetyl-L-serine + Hydrogen sulfide <=> L-Cysteine + Acetate (R00897, EC 2.5.1.47). Catalysed by cysteine synthase: HMPREF0405_00551.
D-Ribose 5-phosphate <=> 5-Phospho-alpha-D-ribose 1-diphosphate. ATP + D-Ribose 5-phosphate <=> AMP + 5-Phospho-alpha-D-ribose 1-diphosphate (R01049, EC 2.7.6.1). Catalysed by ribose-phosphate pyrophosphokinase: HMPREF0405_01823.
L-Glutamate => L-threo-3-Methylaspartate. L-threo-3-Methylaspartate <=> L-Glutamate (R00262, EC 5.4.99.1). Catalysed by methylaspartate mutase sigma subunit: HMPREF0405_01379; methylaspartate mutase epsilon subunit: HMPREF0405_01377.
Succinate semialdehyde <=> 4-Hydroxybutanoic acid. 4-Hydroxybutanoic acid + NAD+ <=> Succinate semialdehyde + NADH + H+ (R01644, EC 1.1.1.61). Catalysed by 4-hydroxybutyrate dehydrogenase: HMPREF0405_01108.
4-Hydroxybutanoic acid <=> 4-Hydroxybutyryl-CoA. 4-Hydroxybutanoic acid + Acetyl-CoA <=> 4-Hydroxybutyryl-CoA + Acetate (R05336, EC 2.8.3.-). Catalysed by 4-hydroxybutyrate CoA-transferase: HMPREF0405_00580, HMPREF0405_01109.
Butanoyl-CoA => Crotonoyl-CoA. Butanoyl-CoA + FAD <=> FADH2 + Crotonoyl-CoA (R01175, EC 1.3.8.1). Catalysed by butyryl-CoA dehydrogenase: HMPREF0405_00987.
(S)-3-Hydroxybutanoyl-CoA <=> Acetoacetyl-CoA. (S)-3-Hydroxybutanoyl-CoA + NADP+ <=> Acetoacetyl-CoA + NADPH + H+ (R01976, EC 1.1.1.157). Catalysed by 3-hydroxybutyryl-CoA dehydrogenase: HMPREF0405_00755.
alpha-D-Glucose 6-phosphate <=> beta-D-Fructose 6-phosphate (R02740, EC 5.3.1.9). Catalysed by glucose-6-phosphate isomerase: HMPREF0405_01983.
L-Serine => Ammonia + Pyruvate. L-Serine <=> Pyruvate + Ammonia (R00220, EC 4.3.1.17, 4.3.1.19). Catalysed by L-serine dehydratase: HMPREF0405_00681; threonine dehydratase: HMPREF0405_01941.

This pathway is Carbon metabolism - Fusobacterium vincentii 3_1_27.
KEGG pathway fnt01200
Class: Pathway map

Modules complete in this genome:
PRPP biosynthesis, ribose-5P => PRPP (M00005)
Glycolysis (Embden-Meyerhof pathway), glucose => pyruvate (M00001)
Phosphate acetyltransferase-acetate kinase pathway, acetyl-CoA => acetate (M00579)
Pyruvate oxidation, pyruvate => acetyl-CoA (M00307)
